import in Arabidopsis thaliana
Subsystem of Model Exported from COBRA Toolbox (emilpaulitz/PCM), a genome-scale metabolic model of Arabidopsis thaliana. It holds 38 reactions.

Boundary reactions, cytosol, leaves the system: 3-Aminopropanal; 2-Oxoglutaramate.
Boundary reactions, cytosol, enters the system: 5-Methoxytryptamine; CO2, carbon dioxide; Cytidine triphosphate; H+, proton; H2O, water; Hydrosulfide; Magnesium_cation; Nitrite; [GP0101] PC(16:0/18:2(9Z,12Z)); [GP0101] PC(18:2(9Z,12Z)/18:2(9Z,12Z)); Pyridoxal phosphate; Sulfate; Uracil; S-Adenosylmethionine; Serotonin.
Boundary reactions, cytosol, closed by default: Acetate; Adenosine 5-monophosphate; Coenzyme A; (R)-N6-dihydrolipoyl-L-lysyl-(protein); beta-D-glucose 6-phosphate; Guanosine diphosphate; Guanosine triphosphate; Glutamate; Methylglyoxal; Nicotinamide adenine dinucleotide; [GP0101] PC(18:1(9Z)_18:2(9Z,12Z)); D-Ribose; dCMP; Deoxycytidine; 2-Oxosuccinamate; Sucrose; tRNA(Glu).
Boundary reactions, cytosol, both ways: Choline.
Boundary reactions, chloroplast, enters the system: Photon.
Boundary reactions, chloroplast, closed by default: O2, oxygen; Starch, X+5 glucose units.